Transport, extracellular in an organism or community that the file does not name
Subsystem of SRR9220035.asm1 (Gibbons-Lab/2021_microbiome_course_data), a genome-scale metabolic model of an organism or community that the file does not name. It holds 46 reactions and 27 genes.
The model file names no subsystems; reactions are grouped by the subsystem or pathway that their identifiers have in BiGG, VMH, KEGG or MetaCyc, so a group may be only a fragment of its pathway.

reaction | equation | compartment | EC | gene rule | PMID
Assumed Passive Diffusion into Extracellular Space | (R)-Propane-1,2-diol [cytosol] <-> (R)-Propane-1,2-diol [extracellular space] | several | - | - | -
L arabinitol transport via passive diffusion | L Arabinitol [extracellular space] <-> L Arabinitol [cytosol] | several | - | - | -
4 aminobutyrate reversible transport in via proton symport | 4-Aminobutanoate [extracellular space] + H+ [extracellular space] -> 4-Aminobutanoate [cytosol] + H+ [cytosol] | several | - | k141_13_146 | -
Acetaldehyde reversible transport | Acetaldehyde [extracellular space] <-> Acetaldehyde [cytosol] | several | - | none (spontaneous) | -
N-acetyl-D-mannosamine transport via PTS | N-Acetyl-D-mannosamine [extracellular space] + Phosphoenolpyruvate [cytosol] -> N-Acetyl-D-mannosamine 6-phosphate [cytosol] + Pyruvate [cytosol] | several | - | k141_31_1135 | -
N-acetylneuraminate proton symport | N-Acetylneuraminate [extracellular space] + H+ [extracellular space] -> N-Acetylneuraminate [cytosol] + H+ [cytosol] | several | - | k141_13_79 | -
2 oxoglutarate reversible transport via symport | 2-Oxoglutarate [extracellular space] + H+ [extracellular space] -> 2-Oxoglutarate [cytosol] + H+ [cytosol] | several | - | k141_31_703 or k141_31_987 | -
L alanine reversible transport via proton symport | L-Alanine [extracellular space] + H+ [extracellular space] -> L-Alanine [cytosol] + H+ [cytosol] | several | - | k141_28_69 | -
Alanine-Sodium symporter | L-Alanine [extracellular space] + Sodium [extracellular space] -> L-Alanine [cytosol] + Sodium [cytosol] | several | - | k141_28_69 or k141_31_799 | -
L arganine reversible transport via proton symport | L-Arginine [extracellular space] + H+ [extracellular space] -> L-Arginine [cytosol] + H+ [cytosol] | several | - | k141_13_146 or k141_31_799 | -
ARGtiDF | L-Arginine [extracellular space] <-> L-Arginine [cytosol] | several | - | k141_31_1012 or k141_31_799 | -
Benzoate transport (diffusion) | Benzoate [extracellular space] <-> Benzoate [cytosol] | several | - | none (spontaneous) | -
CO2 transporter via diffusion | CO2 [extracellular space] <-> CO2 [cytosol] | several | - | none (spontaneous) | -
Deoxyribose transport via ABC system | ATP [cytosol] + Deoxyribose [extracellular space] + H2O [cytosol] -> ADP [cytosol] + Deoxyribose [cytosol] + H+ [cytosol] + Phosphate [cytosol] | several | - | k141_31_683 and k141_31_685 and k141_31_686 | -
Ethanolamine transport via diffusion  extracellular | Ethanolamine [extracellular space] <-> Ethanolamine [cytosol] | several | - | - | -
Iron  II  transport | Fe2+ [extracellular space] -> Fe2+ [cytosol] | several | - | k141_31_393 | -
Glycoaldehydye reversible transport | Glycolaldehyde [extracellular space] <-> Glycolaldehyde [cytosol] | several | - | - | -
Glyceraldehyde facilitated diffusion | D-Glyceraldehyde [extracellular space] <-> D-Glyceraldehyde [cytosol] | several | - | k141_13_197 | -
Glycolate transport via diffusion | Glycolate [extracellular space] <-> Glycolate [cytosol] | several | - | - | -
Glycerol transport via channel | Glycerol [cytosol] <-> Glycerol [extracellular space] | several | - | k141_13_197 | -
Glycine reversible transport via proton symport | Glycine [extracellular space] + H+ [extracellular space] -> Glycine [cytosol] + H+ [cytosol] | several | - | k141_28_69 or k141_28_93 or k141_31_1236 | -
Guanine reversible transport via proton symport | Guanine [extracellular space] + H+ [extracellular space] -> Guanine [cytosol] + H+ [cytosol] | several | - | k141_31_1026 | -
H2O transport via diffusion | H2O [extracellular space] <-> H2O [cytosol] | several | - | k141_13_197 (can also be spontaneous) | -
Hypoxanthine reversible transport via proton symport | H+ [extracellular space] + Hypoxanthine [extracellular space] -> H+ [cytosol] + Hypoxanthine [cytosol] | several | - | k141_31_1026 | -
Potassium reversible transport  via proton symport | H+ [extracellular space] + Potassium [extracellular space] -> H+ [cytosol] + Potassium [cytosol] | several | - | k141_31_260 or k141_31_261 | -
L lysine reversible transport via proton symport | H+ [extracellular space] + L-Lysine [extracellular space] -> H+ [cytosol] + L-Lysine [cytosol] | several | - | k141_13_146 | -
LYStiDF | L-Lysine [extracellular space] <-> L-Lysine [cytosol] | several | - | k141_13_146 or k141_31_1012 or k141_31_799 | -
Maltotetraose transport via ABC system | ATP [cytosol] + H2O [cytosol] + Maltotetraose [extracellular space] -> ADP [cytosol] + H+ [cytosol] + Maltotetraose [cytosol] + Phosphate [cytosol] | several | 3.6.3 | k141_13_263 | -
Maltose transport in via proton symport | H+ [extracellular space] + Maltose [extracellular space] -> H+ [cytosol] + Maltose [cytosol] | several | - | k141_13_79 | -
D mannose transport in via proton symport | H+ [extracellular space] + D-Mannose [extracellular space] -> H+ [cytosol] + D-Mannose [cytosol] | several | - | k141_13_79 | -
Nicotinic acid transport | Nicotinate [extracellular space] <-> Nicotinate [cytosol] | several | - | - | -
Sodium proton antiporter  HNA is 11 | H+ [extracellular space] + Sodium [cytosol] -> H+ [cytosol] + Sodium [extracellular space] | several | - | k141_28_95 or k141_30_21 or k141_31_677 | -
Nicotinamide acid uptake | Nicotinamide [extracellular space] <-> Nicotinamide [cytosol] | several | - | - | -
Ammonia reversible transport | Ammonium [extracellular space] <-> Ammonium [cytosol] | several | - | k141_31_1207 | -
Octadecenoate  n C181  transport in via uniport | Octadecenoate (n-C18:1) [extracellular space] <-> Octadecenoate (n-C18:1) [cytosol] | several | - | - | -
Heme transport | Protoheme [extracellular space] <-> Protoheme [cytosol] | several | - | - | -
L proline reversible transport via proton symport | H+ [extracellular space] + L-Proline [extracellular space] -> H+ [cytosol] + L-Proline [cytosol] | several | - | k141_28_40 or k141_28_93 or k141_31_703 | -
Na+/Proline-L symporter | Sodium [extracellular space] + L-Proline [extracellular space] -> Sodium [cytosol] + L-Proline [cytosol] | several | - | k141_28_40 | -
Pyruvate transport in via proton symport | H+ [extracellular space] + Pyruvate [extracellular space] -> H+ [cytosol] + Pyruvate [cytosol] | several | - | k141_31_166 | -
Spermidine transport in via proton antiport | H+ [extracellular space] + Spermidine [cytosol] -> H+ [cytosol] + Spermidine [extracellular space] | several | - | - | -
Sucrose transport in via proton symport | H+ [extracellular space] + Sucrose [extracellular space] -> H+ [cytosol] + Sucrose [cytosol] | several | - | k141_13_79 | -
Uracil transport via facilated diffusion | Uracil [extracellular space] <-> Uracil [cytosol] | several | - | k141_31_637 | -
Urea transport via facilitate diffusion | Urea [extracellular space] <-> Urea [cytosol] | several | - | k141_13_197 | -
Ornithine transport via diffusion | Ornithine [extracellular space] <-> Ornithine [cytosol] | several | - | k141_31_1012 or k141_31_799 | -
Putrescine/ornithine antiporter | Ornithine [cytosol] + Putrescine [extracellular space] <-> Ornithine [extracellular space] + Putrescine [cytosol] | several | - | k141_31_929 | -
Orntithine reversible transport in via proton symport | H+ [extracellular space] + Ornithine [extracellular space] -> H+ [cytosol] + Ornithine [cytosol] | several | - | k141_13_146 | -

Genes: k141_13_146, k141_31_1135, k141_13_79, k141_31_703, k141_31_987, k141_28_69, k141_31_799, k141_31_1012, k141_31_683, k141_31_685, k141_31_686, k141_31_393, k141_13_197, k141_28_93, k141_31_1236, k141_31_1026, k141_31_260, k141_31_261, k141_13_263, k141_28_95, k141_30_21, k141_31_677, k141_31_1207, k141_28_40, k141_31_929, k141_31_166, k141_31_637